One subsystem of Path2Models BMID000000140727, a genome-scale metabolic model of Aminobacterium colombiense (strain DSM 12261 / ALA-1): 1 reaction and 1 gene.
The model assigns no subsystems; reactions are grouped by the KEGG pathway of their KEGG reaction, so a group may be only a fragment of its pathway. Arrows are two-way because the pipeline did not curate directions.

1. UDP-glucose:NAD+ 6-oxidoreductase, EC 1.1.1.22
   H2O + UDP-D-glucose(2-) + 2 NAD(+) ⇌ 3 H(+) + 2 NADH(2-) + UDP-alpha-D-glucuronate(3-)  (intracellular)
   Genes: MetaCyc_GHQ0_1785_MONOMER

Subsystem: Ascorbate and aldarate metabolism